Aliivibrio_salmonicida_A_A32_bc76_testmultiplegenomes (TheMEMOLab/SalmonMicrobialGenomeAtlas_SMGA): biotin biosynthesis I
Organism: Aliivibrio salmonicida
8 reactions and 11 genes.
The model file names no subsystems; reactions are grouped by the subsystem or pathway that their identifiers have in BiGG, VMH, KEGG or MetaCyc, so a group may be only a fragment of its pathway.

1. biotin synthase, EC 2.8.1.6
   2 S-Adenosyl-L-methionine + L-Cysteine + Dethiobiotin -> 2 L-Methionine + L-Alanine + Biotin + 2 5'-Deoxyadenosine  (cytosol)
   Genes: Aliivibrio_salmonicida_A_A32_bc76__testmultiplegenomes.RAST.CDS.3097

2. 3 oxo glutaryl acp methyl ester synthase
   Malonyl-[acyl-carrier protein] + Malonyl-acp-methyl-ester <-> CO2 + ACP + 3-Ketoglutaryl-ACP-methyl-ester  (cytosol)
   Genes: Aliivibrio_salmonicida_A_A32_bc76__testmultiplegenomes.RAST.CDS.872 or Aliivibrio_salmonicida_A_A32_bc76__testmultiplegenomes.RAST.CDS.1955 or (Aliivibrio_salmonicida_A_A32_bc76__testmultiplegenomes.RAST.CDS.1997 or Aliivibrio_salmonicida_A_A32_bc76__testmultiplegenomes.RAST.CDS.853) or Aliivibrio_salmonicida_A_A32_bc76__testmultiplegenomes.RAST.CDS.1958 or Aliivibrio_salmonicida_A_A32_bc76__testmultiplegenomes.RAST.CDS.1971

3. 3 oxo glutaryl acp methyl ester reductase, EC 1.1.1.100
   H+ + Nicotinamide adenine dinucleotide phosphate - reduced + 3-Ketoglutaryl-ACP-methyl-ester <-> Nicotinamide adenine dinucleotide phosphate + 3-Hydroxyglutaryl-ACP-methyl-ester  (cytosol)
   Genes: Aliivibrio_salmonicida_A_A32_bc76__testmultiplegenomes.RAST.CDS.1956 or Aliivibrio_salmonicida_A_A32_bc76__testmultiplegenomes.RAST.CDS.1999

4. RXN 11477c, EC 4.2.1.59
   3-Hydroxyglutaryl-ACP-methyl-ester -> H2O + Enoylglutaryl-ACP-methyl-esters  (cytosol)
   Genes: Aliivibrio_salmonicida_A_A32_bc76__testmultiplegenomes.RAST.CDS.2238

5. RXN 11478c, EC 1.3.1.10
   H+ + Nicotinamide adenine dinucleotide phosphate - reduced + Enoylglutaryl-ACP-methyl-esters <-> Nicotinamide adenine dinucleotide phosphate + Glutaryl-ACP-methyl-esters  (cytosol)
   Genes: Aliivibrio_salmonicida_A_A32_bc76__testmultiplegenomes.RAST.CDS.1914

6. RXN 11479c, EC 2.3.1.41
   Malonyl-[acyl-carrier protein] + Glutaryl-ACP-methyl-esters -> CO2 + ACP + 3-Ketopimeloyl-ACP-methyl-esters  (cytosol)
   Genes: Aliivibrio_salmonicida_A_A32_bc76__testmultiplegenomes.RAST.CDS.872 or Aliivibrio_salmonicida_A_A32_bc76__testmultiplegenomes.RAST.CDS.1958 or Aliivibrio_salmonicida_A_A32_bc76__testmultiplegenomes.RAST.CDS.1971 or Aliivibrio_salmonicida_A_A32_bc76__testmultiplegenomes.RAST.CDS.1955

7. 3 oxo pimeloyl acp methyl ester reductase, EC 1.1.1.100
   H+ + Nicotinamide adenine dinucleotide phosphate - reduced + 3-Ketopimeloyl-ACP-methyl-esters <-> Nicotinamide adenine dinucleotide phosphate + 3-hydroxypimeloyl-ACP-methyl-esters  (cytosol)
   Genes: Aliivibrio_salmonicida_A_A32_bc76__testmultiplegenomes.RAST.CDS.1956 or Aliivibrio_salmonicida_A_A32_bc76__testmultiplegenomes.RAST.CDS.1999

8. RXN 11481c, EC 4.2.1.59
   3-hydroxypimeloyl-ACP-methyl-esters -> H2O + Enoylpimeloyl-ACP-methyl-esters  (cytosol)
   Genes: Aliivibrio_salmonicida_A_A32_bc76__testmultiplegenomes.RAST.CDS.2238